One subsystem of mcapsBath (ChristianLieven/memote-m-capsulatus), a genome-scale metabolic model of an organism or community that the file does not name: 41 reactions and 13 genes.
The model file names no subsystems; reactions are grouped by the subsystem or pathway that their identifiers have in BiGG, VMH, KEGG or MetaCyc, so a group may be only a fragment of its pathway.

reaction | equation | compartment | EC | gene rule | PMID
Sedoheptulose 7-phosphate isomerase | sedoheptulose 7-phosphate(2-) <-> D-glycero-beta-D-manno-heptose 7-phosphate | cytosol | 5.3.1.28 | MCA0183 | -
D-glycero-D-manno-heptose 7-phosphate kinase | ATP + D-glycero-beta-D-manno-heptose 7-phosphate -> ADP + D-glycero-beta-D-manno-heptose 1,7-bisphosphate + H(+) | cytosol | - | MCA1736 | -
D-glycero-D-manno-heptose 1,7-bisphosphate phosphatase | D-glycero-beta-D-manno-heptose 1,7-bisphosphate + H2O -> D-glycero-beta-D-manno-heptose 1-phosphate + phosphate | cytosol | - | MCA2051 | -
D-glycero-D-manno-hepose 1-phosphate adenyltransferase | ATP + D-glycero-beta-D-manno-heptose 1-phosphate + H(+) -> ADP-D-glycero-D-manno-heptose(2-) + diphosphate(3-) | cytosol | 2.7.7.70 | MCA1736 | -
ADP-D-glycero-D-manno-heptose epimerase | ADP-D-glycero-D-manno-heptose(2-) <-> ADP-L-glycero-D-manno-heptose | cytosol | - | - | -
Heptosyltransferase I (LPS core synthesis) | ADP-L-glycero-D-manno-heptose + KDO(2)-lipid (A) -> ADP + H(+) + Heptosyl-kdo2-lipidA | cytosol | - | - | -
Heptosyltransferase II (LPS core synthesis) | ADP-L-glycero-D-manno-heptose + Heptosyl-kdo2-lipidA -> ADP + H(+) + Heptosyl-heptosyl-kdo2-lipidA | cytosol | - | - | -
LPS heptose kinase I (LPS core synthesis) | ATP + Heptosyl-heptosyl-kdo2-lipidA -> ADP + H(+) + Phospho-heptosyl-heptosyl-kdo2-lipidA | cytosol | - | - | -
Heptosyltransferase III (LPS core synthesis) | ADP-L-glycero-D-manno-heptose + Phospho-heptosyl-heptosyl-kdo2-lipidA -> ADP + H(+) + Heptosyl-phospho-heptosyl-heptosyl-kdo2-lipidA | cytosol | - | - | -
LPS heptose kinase II (LPS core synthesis) | ATP + Heptosyl-phospho-heptosyl-heptosyl-kdo2-lipidA -> ADP + H(+) + Phospho-heptosyl-phospho-heptosyl-heptosyl-kdo2-lipidA | cytosol | - | - | -
3-deoxy-D-manno-octulosonic acid transferase III (LPS core biosynthesis) | CMP-3-deoxy-D-manno-octulosonate + Phospho-heptosyl-phospho-heptosyl-heptosyl-kdo2-lipidA -> CMP + H(+) + Kdo-phospho-heptosyl-phospho-heptosyl-heptosyl-kdo2-lipidA | cytosol | - | - | -
Rhamnosyltransferase I (LPS core biosynthesis) | dTDP-6-deoxy-beta-L-mannose + Kdo-phospho-heptosyl-phospho-heptosyl-heptosyl-kdo2-lipidA -> dTDP + H(+) + Inner core oligosaccharide lipid A (E coli) | cytosol | - | - | -
Glucosyltransferase I (LPS core synthesis) | Inner core oligosaccharide lipid A (E coli) + UDP-D-glucose(2-) -> Glucosyl-inner core oligosaccharide lipid A + H(+) + UDP | cytosol | - | - | -
Galactosyltransferase I (LPS core synthesis) | Glucosyl-inner core oligosaccharide lipid A + UDP-D-glucose(2-) -> Galactosyl-glucosyl-inner core oligosaccharide lipid A + H(+) + UDP | cytosol | - | - | -
Glucosyltransferase II (LPS core synthesis) | Galactosyl-glucosyl-inner core oligosaccharide lipid A + UDP-D-glucose(2-) -> Glucosyl-galactosyl-glucosyl-inner core oligosaccharide lipid A + H(+) + UDP | cytosol | - | - | -
Glucosyltransferase III (LPS core synthesis) | Glucosyl-galactosyl-glucosyl-inner core oligosaccharide lipid A + UDP-D-glucose(2-) -> Glucosyl-glucosyl-galactosyl-glucosyl-inner core oligosaccharide lipid A + H(+) + UDP | cytosol | - | - | -
Heptosyltransferase IV (LPS core synthesis) | ADP-L-glycero-D-manno-heptose + Glucosyl-glucosyl-galactosyl-glucosyl-inner core oligosaccharide lipid A -> ADP + Core oligosaccharide lipid A + H(+) | cytosol | - | - | -
Core oligosaccharide lipid A transport via ABC system (periplasm) | ATP [cytosol] + Core oligosaccharide lipid A [cytosol] + H2O [cytosol] -> ADP [cytosol] + Core oligosaccharide lipid A [periplasm] + H(+) [cytosol] + phosphate [cytosol] | several | - | - | -
4-amino-4-deoxy-L-arabinotransferase (LPS lipid A modification, periplasmic face of membrane)) | Core oligosaccharide lipid A + Undecaprenyl phosphate-4-amino-4-deoxy-L-arabinose -> 4-Amino-4-deoxy-L-arabinose modified core oligosaccharide lipid A + Undecaprenyl phosphate | periplasm | - | - | -
Arabinose modified core oligosaccharide lipid A transport via ABC system (periplasm to extracellular) | 4-Amino-4-deoxy-L-arabinose modified core oligosaccharide lipid A [periplasm] + ATP [cytosol] + H2O [cytosol] -> 4-Amino-4-deoxy-L-arabinose modified core oligosaccharide lipid A [extracellular] + ADP [cytosol] + H(+) [cytosol] + phosphate [cytosol] | several | - | - | -
Core oligosaccharide lipid A transport via ABC system (periplasm to extracellular) | ATP [cytosol] + Core oligosaccharide lipid A [periplasm] + H2O [cytosol] -> ADP [cytosol] + Core oligosaccharide lipid A [extracellular] + H(+) [cytosol] + phosphate [cytosol] | several | - | - | -
3-deoxy -D-manno-octulosonic -acid 8-phosphate synthase | D-arabinose 5-phosphate + H2O + phosphoenolpyruvate -> 8-phosphonato-3-deoxy-D-manno-oct-2-ulosonate(3-) + phosphate | cytosol | 2.5.1.55 | MCA2514 | -
3-deoxy-manno-octulosonate-8-phosphatase | H2O + 8-phosphonato-3-deoxy-D-manno-oct-2-ulosonate(3-) -> 3-deoxy-D-manno-octulosonate + phosphate | cytosol | 3.1.3.45 | MCA0745 | -
UDP-N-acetylglucosamine acyltransferase | (3R)-3-Hydroxytetradecanoyl-[acyl-carrier protein] + UDP-N-acetyl-alpha-D-glucosamine(2-) -> holo-[acyl-carrier protein] + UDP-3-O-[(3R)-3-hydroxytetradecanoyl]-N-acetyl-alpha-D-glucosamine | cytosol | 2.3.1.129 | MCA0397 or MCA2444 | -
UDP-3-O-acetylglucosamine deacetylase | H2O + UDP-3-O-[(3R)-3-hydroxytetradecanoyl]-N-acetyl-alpha-D-glucosamine -> acetate + UDP-3-O-[(3R)-3-hydroxytetradecanoyl]-D-glucosamine(1-) | cytosol | 3.5.1.108 | MCA2422 | -
UDP-3-O-(3-hydroxymyristoyl)glucosamine acyltransferase | (3R)-3-Hydroxytetradecanoyl-[acyl-carrier protein] + UDP-3-O-[(3R)-3-hydroxytetradecanoyl]-D-glucosamine(1-) -> holo-[acyl-carrier protein] + H(+) + UDP-2,3-bis(3-hydroxytetradecanoyl)-D-glucosamine(2-) | cytosol | 2.3.1.191 | MCA2588 | -
Lipid A disaccaride synthase | lipid X(2-) + UDP-2,3-bis(3-hydroxytetradecanoyl)-D-glucosamine(2-) -> H(+) + lipid A disaccharide + UDP | cytosol | 2.4.1.182 | MCA0400 | -
Tetraacyldisaccharide 4'kinase | ATP + lipid A disaccharide -> ADP + H(+) + lipid IVA(4-) | cytosol | 2.7.1.130 | MCA0633 | -
3-deoxy-D-manno-octulosonic acid transferase | CMP-3-deoxy-D-manno-octulosonate + lipid IVA(4-) -> CMP + H(+) + (KDO)-lipid IVA | cytosol | 2.4.99.12 | MCA2034 | -
3-deoxy-D-manno-octulosonic acid transferase | CMP-3-deoxy-D-manno-octulosonate + (KDO)-lipid IVA -> CMP + H(+) + (KDO)2-lipid IVA | cytosol | 2.4.99.13 | MCA2034 | -
Endotoxin Synthesis (lauroyl transferase) | a dodecanoyl-[acp] + (KDO)2-lipid IVA -> holo-[acyl-carrier protein] + KDO(2)-lipid IV(A) with laurate | cytosol | - | - | -
Endotoxin Synthesis (myristoyl transferase) | KDO(2)-lipid IV(A) with laurate + myristoyl-[acyl-carrier protein] -> holo-[acyl-carrier protein] + KDO(2)-lipid (A) | cytosol | - | - | -
UDP-sugar hydrolase | H2O + UDP-2,3-bis(3-hydroxytetradecanoyl)-D-glucosamine(2-) -> 2 H(+) + lipid X(2-) + UMP(2-) | cytosol | 3.6.1.54 | MCA1318 | -
Rhamanosyl-N-acetylglucosamyl-undecaprenyl diphosphate O-acetyltransferase (LPS O16 antigen biosynthesis) | acetyl-CoA(4-) + Rhamanosyl-N-acetylglucosamyl-undecaprenyl diphosphate -> O-acetyl-rhamanosyl-N-acetylglucosamyl-undecaprenyl diphosphate + CoA | cytosol | - | - | -
Glucosyltransferase I (LPS O16 antigen biosynthesis) | O-acetyl-rhamanosyl-N-acetylglucosamyl-undecaprenyl diphosphate + UDP-D-glucose(2-) -> Glucosyl-O-acetyl-rhamanosyl-N-acetylglucosamyl-undecaprenyl diphosphate + H(+) + UDP | cytosol | - | - | -
Galactofuranosyltransferase (LPS O16 antigen biosynthesis) | Glucosyl-O-acetyl-rhamanosyl-N-acetylglucosamyl-undecaprenyl diphosphate + UDP-D-galacto-1,4-furanose -> Galactofuranosyl-glucosyl-O-acetyl-rhamanosyl-N-acetylglucosamyl-undecaprenyl diphosphate + H(+) + UDP | cytosol | - | - | -
Glucosyltransferase II (LPS O16 antigen biosynthesis) | Galactofuranosyl-glucosyl-O-acetyl-rhamanosyl-N-acetylglucosamyl-undecaprenyl diphosphate + UDP-D-glucose(2-) -> H(+) + O16 antigen undecaprenyl diphosphate + UDP | cytosol | - | - | -
Cold lipid A transport via ABC system (periplasm to extracellular) | ATP [cytosol] + H2O [cytosol] + Cold adapted KDO(2)-lipid (A) [periplasm] -> ADP [cytosol] + H(+) [cytosol] + Cold adapted KDO(2)-lipid (A) [extracellular] + phosphate [cytosol] | several | - | - | -
Enterobacterial common antigen (x4) core oligosaccharide lipid A transport via ABC system (periplasm to extracellular) | ATP [cytosol] + (enterobacterial common antigen)x4 core oligosaccharide lipid A [periplasm] + H2O [cytosol] -> ADP [cytosol] + (enterobacterial common antigen)x4 core oligosaccharide lipid A [extracellular] + H(+) [cytosol] + phosphate [cytosol] | several | - | - | -
Phosphoethanolamine lipid A transport via ABC system (periplasm to extracellular) | ATP [cytosol] + Phosphoethanolamine KDO(2)-lipid (A) [periplasm] + H2O [cytosol] -> ADP [cytosol] + Phosphoethanolamine KDO(2)-lipid (A) [extracellular] + H(+) [cytosol] + phosphate [cytosol] | several | - | - | -
O16 antigen (x4) core oligosaccharide lipid A transport via ABC system (periplasm to extracellular) | ATP [cytosol] + H2O [cytosol] + (O16 antigen)x4 core oligosaccharide lipid A [periplasm] -> ADP [cytosol] + H(+) [cytosol] + (O16 antigen)x4 core oligosaccharide lipid A [extracellular] + phosphate [cytosol] | several | - | - | -

Subsystem: Lipopolysaccharide Biosynthesis / Recycling